Cardiolipin Biosynthesis CL(12:0/i-14:0/a-17:0/18:0) (SMP0193706)

Organism: Homo sapiens
Category: Metabolite Pathway / Metabolic

Summary
Cardiolipin (CL) is an important component of the inner mitochondrial membrane where it constitutes about 20% of the total lipid composition. It is essential for the optimal function of numerous enzymes that are involved in mitochondrial energy metabolism (Wikipedia). Cardiolipin biosynthesis occurs mainly in the mitochondria, but there also exists an alternative synthesis route for CDP-diacylglycerol that takes place in the endoplasmic reticulum. This second route may supplement this pathway. All membrane-localized enzymes are coloured dark green in the image. First, dihydroxyacetone phosphate (or glycerone phosphate) from glycolysis is used by the cytosolic enzyme glycerol-3-phosphate dehydrogenase [NAD(+)] to synthesize sn-glycerol 3-phosphate. Second, the mitochondrial outer membrane enzyme glycerol-3-phosphate acyltransferase esterifies an acyl-group to the sn-1 position of sn-glycerol 3-phosphate to form 1-acyl-sn-glycerol 3-phosphate (lysophosphatidic acid or LPA). Third, the enzyme 1-acyl-sn-glycerol-3-phosphate acyltransferase converts LPA into phosphatidic acid (PA or 1,2-diacyl-sn-glycerol 3-phosphate) by esterifying an acyl-group to the sn-2 position of the glycerol backbone. PA is then transferred to the inner mitochondrial membrane to continue cardiolipin synthesis. Fourth, magnesium-dependent phosphatidate cytidylyltransferase catalyzes the conversion of PA into CDP-diacylglycerol. Fifth, CDP-diacylglycerol--glycerol-3-phosphate 3-phosphatidyltransferase synthesizes phosphatidylglycerophosphate (PGP). Sixth, phosphatidylglycerophosphatase and protein-tyrosine phosphatase dephosphorylates PGP to form phosphatidylglycerol (PG). Last, cardiolipin synthase catalyzes the synthesis of cardiolipin by transferring a phosphatidyl group from a second CDP-diacylglycerol to PG. It requires a divalent metal cation cofactor.

References
PMID 16678169, PMID 21173190, PMID 22409430, PMID 18238778, PMID 16460752, PMID 24549054, PMID 7772607, PMID 14702039, PMID 17974005